AGORA2 Shigella flexneri 2747 71: genome-scale metabolic model of Shigella flexneri 2747 71 (version 2.01)
AGORA2 reconstructs the metabolism of human-associated microbes: drafts from KBase/ModelSEED refined with the DEMETER pipeline (Heinken et al. 2023, PMID 36658342).

The model has 2994 reactions, 2480 metabolites and 922 genes. Metabolites by compartment: cytosol 1448, extracellular space 516, periplasm 516.

Subsystems (reactions, genes):
- Transport, periplasmatic: 1058, 0
- Exchange/demand reaction: 533, 100
- Glycerophospholipid metabolism: 190, 28
- Drug metabolism: 181, 3
- Fatty acid synthesis: 127, 9
- Nucleotide interconversion: 77, 47
- Glycolysis/gluconeogenesis: 35, 43
- Reactions with no subsystem: 35, 11
- Cell wall biosynthesis: 34, 20
- Arginine and proline metabolism: 33, 31
- Lipopolysaccharide biosynthesis: 30, 22
- Valine, leucine, and isoleucine metabolism: 29, 28
- Citric acid cycle: 25, 38
- Ubiquinone and other terpenoid-quinone biosynthesis: 24, 17
- Folate metabolism: 24, 21
- Pentose phosphate pathway: 24, 24
- Pyruvate metabolism: 23, 35
- Pyrimidine synthesis: 23, 17
- Methionine and cysteine metabolism: 20, 21
- Starch and sucrose metabolism: 20, 19
- Peptide metabolism: 18, 9
- Glycine, serine, alanine, and threonine metabolism: 18, 23
- NAD metabolism: 18, 20
- Fructose and mannose metabolism: 18, 21
- Biotin metabolism: 17, 8
- Pentose and glucuronate interconversions: 16, 17
- Vitamin B12 metabolism: 16, 11
- Terpenoid backbone biosynthesis: 15, 9
- Phenylalanine metabolism: 15, 21
- Glyoxylate and dicarboxylate metabolism: 15, 26
- Tyrosine metabolism: 14, 14
- Vitamin B2 metabolism: 14, 14
- Vitamin B6 metabolism: 13, 14
- Aminosugar metabolism: 13, 12
- Purine synthesis: 13, 13
- Thiamine metabolism: 13, 14
- Histidine metabolism: 13, 10
- CoA synthesis: 12, 11
- Purine catabolism: 11, 13
- Lysine metabolism: 10, 12
- Tryptophan metabolism: 10, 15
- Fatty acid oxidation: 10, 7
- Alanine and aspartate metabolism: 10, 12
- Pyrimidine catabolism: 10, 7
- Glutamate metabolism: 9, 22
- Heme synthesis: 9, 9
- Glutathione metabolism: 8, 14
- Galactose metabolism: 8, 10
- Propanoate metabolism: 7, 12
- Urea cycle: 7, 13
- Sulfur metabolism: 7, 9
- Ascorbate and aldarate metabolism: 6, 5
- Butanoate metabolism: 5, 8
- Beta-alanine metabolism: 4, 3
- Nucleotide salvage pathway: 4, 4
- Others: 4, 4
- Cholesterol metabolism: 4, 3
- Unassigned: 4, 2
- Tetrahydrobiopterin metabolism: 3, 2
- Plant polysaccharide degradation: 3, 1
- Inositol phosphate metabolism: 3, 1
- Nitrogen metabolism: 3, 2
- ROS detoxification: 3, 6
- Aminobenzoate degradation: 2, 2
- Biosynthesis of siderophore group nonribosomal peptides: 2, 2
- Nucleotide sugar metabolism: 2, 5
- tRNA Charging: 2, 2
- Carbon fixation pathways in prokaryotes: 1, 2
- Transport, extracellular: 1, 0
- Heparan sulfate degradation: 1, 1
- Miscellaneous: 1, 1
- Squalene and cholesterol synthesis: 1, 1
- Oxidative phosphorylation: 1, 1
- Lipoate metabolism: 1, 3
- Selenoamino acid metabolism: 1, 1